One subsystem of Lreu_TD1 (Lactobacillus_reuteri_MM41A_GEM), a genome-scale metabolic model of Limosilactobacillus reuteri: 12 reactions and 16 genes.
The model file names no subsystems; reactions are grouped by the subsystem or pathway that their identifiers have in BiGG, VMH, KEGG or MetaCyc, so a group may be only a fragment of its pathway.

1. Formate-tetrahydrofolate ligase, EC 6.3.4.3
   ATP + Formate + 5,6,7,8-Tetrahydrofolate → 10-Formyltetrahydrofolate + ADP + Phosphate  (cytosol)
   Genes: N134_RS00660

2. Methenyltetrahydrofolate cyclohydrolase, EC 3.5.4.9
   H2O + 5,10-Methenyltetrahydrofolate ⇌ 10-Formyltetrahydrofolate + H+  (cytosol)
   Genes: N134_RS06470

3. Glycine Cleavage System, EC 1.4.4.2, 1.8.1.4, 2.1.2.10
   Glycine + NAD+ + 5,6,7,8-Tetrahydrofolate → CO2 + 5,10-Methylenetetrahydrofolate + NADH + Ammonium  (cytosol)
   Genes: N134_RS03445 and b2904_missing and b2903_missing and b2905_missing

4. Methylenetetrahydrofolate dehydrogenase (NADP), EC 1.5.1.5
   5,10-Methylenetetrahydrofolate + NADP+ ⇌ 5,10-Methenyltetrahydrofolate + NADPH  (cytosol)
   Genes: N134_RS06470

5. Tetrahydrofolate aminomethyltransferase, EC 2.1.2.10
   H2O + 5,10-Methenyltetrahydrofolate → 5-Formyltetrahydrofolate + H+  (cytosol)
   Genes: N134_RS02405

6. 5 formyltetrahydrofolate cyclo ligase, EC 6.3.3.2
   5-Formyltetrahydrofolate + ATP → ADP + 5,10-Methenyltetrahydrofolate + Phosphate  (cytosol)
   Genes: N134_RS06605 or N134_RS06380

7. 2-amino-4-hydroxy-6-hydroxymethyldihydropteridine diphosphokinase
   2 Amino 4 hydroxy 6 hydroxymethyl 7 8 dihydropteridine + ATP → 2 Amino 4 hydroxy 6 hydroxymethyl 7 8 dihydropteridine diphosphate + AMP + H+  (cytosol)
   Genes: N134_RS06965 or N134_RS06970

8. Dihydropteroate synthase, EC 2.5.1.15
   2 Amino 4 hydroxy 6 hydroxymethyl 7 8 dihydropteridine diphosphate + 4-Aminobenzoate → Dihydropteroate + Diphosphate  (cytosol)
   Genes: N134_RS06950

9. TetrahydrofolateL glutamate gamma ligase  ADP forming, EC 6.3.2.17
   ATP + L-Glutamate + 5,6,7,8-Tetrahydrofolate ⇌ ADP + H+ + Phosphate + Tetrahydrofolyl Glu 2  (cytosol)
   Genes: N134_RS06960 or N134_RS02640

10. Unk 49
   2-Amino-4-hydroxy-6-(erythro-1,2,3-trihydroxypropyl)dihydropteridine triphosphate [cytosol] + 2 H2O [cytosol] → Dihydroneopterin [default] + H+ [cytosol] + Phosphate [cytosol] + Diphosphate [cytosol]

11. dihydrofolate reductase
   7,8-Dihydrofolate + NADP+ ⇌ Folate + H+ + NADPH  (cytosol)
   Genes: N134_RS04425

12. Folate reductase, EC 1.5.1.3
   Folate + NADPH ⇌ 7,8-Dihydrofolate + NADP+  (cytosol)
   Genes: LLMG_RS06800_missing

Subsystem: Folate Metabolism